Linoleic acid metabolism in Kytococcus sedentarius (strain ATCC 14392 / DSM 20547 / CCM 314 / 541)
Subsystem of Path2Models BMID000000140788, a genome-scale metabolic model of Kytococcus sedentarius (strain ATCC 14392 / DSM 20547 / CCM 314 / 541). It holds 1 reaction and 2 genes.
The model assigns no subsystems; reactions are grouped by the KEGG pathway of their KEGG reaction, so a group may be only a fragment of its pathway. Arrows are two-way because the pipeline did not curate directions.

1. Linoleoyl-CoA,hydrogen-donor:oxygen oxidoreductase, EC 1.14.19.-, 1.14.19.3
   2 H2O + gamma-linolenate + an oxidized electron acceptor ⇌ AH2 + linoleate + dioxygen  (intracellular)
   Genes: Ksed_23250 or MetaCyc_GI4L_2313_MONOMER
   KEGG R07063